iCN718 strain model 470.774: Aminosugars metabolism
Organism: Acinetobacter baumannii strain 470.774
9 reactions and 7 genes.

1. Glutamine-fructose-6-phosphate transaminase (GF6PTA), EC 2.6.1.16
   D-Fructose 6-phosphate + L-Glutamine -> D-Glucosamine 6-phosphate + L-Glutamate  (cytosol)
   Genes: ABAYE0089

2. Phosphoglucosamine mutase (PGAMT), EC 5.4.2.10
   D-Glucosamine 1-phosphate <-> D-Glucosamine 6-phosphate  (cytosol)
   Genes: ABAYE0167

3. Glucosamine-1-phosphate N-acetyltransferase (G1PACT), EC 2.3.1.157, 2.3.1.4
   Acetyl-CoA + D-Glucosamine 1-phosphate -> N-Acetyl-D-glucosamine 1-phosphate + Coenzyme A + H+  (cytosol)
   Genes: ABAYE0090

4. UDP-N-acetylglucosamine diphosphorylase (UAGDP), EC 2.7.7.23
   N-Acetyl-D-glucosamine 1-phosphate + H+ + UTP C9H11N2O15P3 <-> Diphosphate + UDP-N-acetyl-D-glucosamine  (cytosol)
   Genes: ABAYE0090

5. UDP-N-acetyl-D-glucosamine 2-epimerase (Hydrolysis) (UAG2EMA), EC 3.2.1.183, 5.1.3.14, 5.1.3.7
   H2O + UDP-N-acetyl-D-glucosamine <-> N-Acetyl-D-mannosamine + H+ + UDP C9H11N2O12P2  (cytosol)
   Genes: ABAYE0969

6. UDP-N-acetylglucosamine 2-epimerase (UAG2E), EC 5.1.3.14
   UDP-N-acetyl-D-glucosamine <-> UDP-N-acetyl-D-mannosamine  (cytosol)
   Genes: ABAYE0969

7. UDP-N-acetylglucosamine 1-carboxyvinyltransferase (UAGCVT), EC 2.5.1.7
   Phosphoenolpyruvate + UDP-N-acetyl-D-glucosamine -> Phosphate + UDP-N-acetyl-3-O-(1-carboxyvinyl)-D-glucosamine  (cytosol)
   Genes: ABAYE3133

8. UDP-N-acetylenolpyruvoylglucosamine reductase (UAPGR), EC 1.3.1.98
   H+ + Nicotinamide adenine dinucleotide phosphate - reduced + UDP-N-acetyl-3-O-(1-carboxyvinyl)-D-glucosamine -> Nicotinamide adenine dinucleotide phosphate + UDP-N-acetylmuramate  (cytosol)
   Genes: ABAYE1526

9. Beta-N-acetylhexosaminidase, cytosol (AHEXASE3), EC 3.2.1.52
   N,N'-diacetylchitobiose + H2O -> 2 N-Acetyl-D-glucosamine  (cytosol)
   Genes: ABAYE3272